Pyrimidine catabolism in Streptococcus agalactiae GB00206
Subsystem of AGORA2 Streptococcus agalactiae GB00206, a genome-scale metabolic model of Streptococcus agalactiae GB00206, version 2.01. It holds 12 reactions and 13 genes.

1. ATP:2-deoxy-5-hydroxymethylcytidine-5-diphosphate phosphotransferase (2DOHMC5DPT)
   2-Deoxy-5-hydroxymethylcytidine-5-diphosphate + ATP <-> 2-Deoxy-5-hydroxymethylcytidine-5-triphosphate + ADP  (cytosol)
   Genes: WP_000438314.1

2. dCMP deaminase irreversible (DCMPDAi)
   dCMP + Water + proton -> dUMP + Ammonium  (cytosol)
   Genes: SAG0316_RS117545

3. 5-Nucleotidase (dUMP) (NTD1), EC 3.1.3.5, 3.1.3.89
   dUMP + Water -> Deoxyuridine + hydrogenphosphate  (cytosol)
   Genes: SAG0316_RS112105

4. dCTP aminohydrolase (dUMP-forming) (DCTPAH)
   dCTP + 2 Water -> dUMP + Ammonium + Diphosphate  (cytosol)
   Genes: WP_000526762.1 or SAG0316_RS115090

5. DUTP Diphosphatase (DUTPDP), EC 3.6.1.-, 3.6.1.23, 3.6.1.9
   dUTP + Water -> dUMP + proton + Diphosphate  (cytosol)
   Genes: (WP_000049186.1 or SAG0316_RS112755) or (SAG0316_RS112890 or WP_000905327.1)

6. 5-Nucleotidase (UMP) (NTD2), EC 3.1.3.5
   Water + UMP -> hydrogenphosphate + Uridine  (cytosol)
   Genes: SAG0316_RS112105

7. Pyrimidine-Nucleoside Phosphorylase (Uracil) (PYNP2r), EC 2.4.2.2, 2.4.2.3
   hydrogenphosphate + Uridine <-> alpha-D-Ribose 1-phosphate + uracil  (cytosol)
   Genes: SAG0316_RS116990 or udp [WP_001182060.1] or SAG0316_RS117030

8. 5-Nucleotidase (dCMP) (NTD3), EC 3.1.3.5, 3.1.3.89
   dCMP + Water -> Deoxycytidine + hydrogenphosphate  (cytosol)
   Genes: SAG0316_RS112105

9. Deoxycytidine Deaminase (DCYTD), EC 3.5.4.5
   Deoxycytidine + Water + proton -> Deoxyuridine + Ammonium  (cytosol)
   Genes: (SAG0316_RS115090 or WP_000526762.1) or SAG0316_RS116065

10. 5-Nucleotidase (CMP) (NTD4), EC 3.1.3.5, 3.1.3.91
   CMP + Water -> Cytidine + hydrogenphosphate  (cytosol)
   Genes: SAG0316_RS112105

11. Cytidine Deaminase (CYTD), EC 3.5.4.5
   Cytidine + Water + proton -> Ammonium + Uridine  (cytosol)
   Genes: (SAG0316_RS115090 or WP_000526762.1) or SAG0316_RS116065

12. 5-Nucleotidase (dTMP) (NTD5), EC 3.1.3.35, 3.1.3.5, 3.1.3.89
   dTMP + Water -> hydrogenphosphate + Thymidine  (cytosol)
   Genes: SAG0316_RS112105